One subsystem of pcSecKmarx_NG (edkerk/pcSecYeastSpecies), a genome-scale metabolic model of an organism or community that the file does not name: 21501 reactions and 269 genes (part 104 of 104).
The model file names no subsystems; reactions are grouped by the subsystem or pathway that their identifiers have in BiGG, VMH, KEGG or MetaCyc, so a group may be only a fragment of its pathway.

reaction | equation | compartment | EC | gene rule | PMID
r_1589_14_fwd_complex_formation | KLMA_20830_folding [cell envelope] -> r 1589 14 fwd complex [cytoplasm] | several | - | - | -
r_1589_14_rvs_complex_formation | KLMA_20830_folding [cell envelope] -> r 1589 14 rvs complex [cytoplasm] | several | - | - | -
r_1589_15_fwd_complex_formation | KLMA_30010_folding [cell envelope] -> r 1589 15 fwd complex [cytoplasm] | several | - | - | -
r_1589_15_rvs_complex_formation | KLMA_30010_folding [cell envelope] -> r 1589 15 rvs complex [cytoplasm] | several | - | - | -
r_1589_16_fwd_complex_formation | KLMA_30728_folding [cell envelope] -> r 1589 16 fwd complex [cytoplasm] | several | - | - | -
r_1589_16_rvs_complex_formation | KLMA_30728_folding [cell envelope] -> r 1589 16 rvs complex [cytoplasm] | several | - | - | -
r_1589_17_fwd_complex_formation | KLMA_80005_folding [cell envelope] -> r 1589 17 fwd complex [cytoplasm] | several | - | - | -
r_1589_17_rvs_complex_formation | KLMA_80005_folding [cell envelope] -> r 1589 17 rvs complex [cytoplasm] | several | - | - | -
r_1589_18_fwd_complex_formation | KLMA_20638_folding [cell envelope] -> r 1589 18 fwd complex [cytoplasm] | several | - | - | -
r_1589_18_rvs_complex_formation | KLMA_20638_folding [cell envelope] -> r 1589 18 rvs complex [cytoplasm] | several | - | - | -
r_1589_19_fwd_complex_formation | KLMA_50363_folding [cell envelope] -> r 1589 19 fwd complex [cytoplasm] | several | - | - | -
r_1589_19_rvs_complex_formation | KLMA_50363_folding [cell envelope] -> r 1589 19 rvs complex [cytoplasm] | several | - | - | -
r_1589_1_fwd_complex_formation | KLMA_10545_folding [cell envelope] -> r 1589 1 fwd complex [cytoplasm] | several | - | - | -
r_1589_1_rvs_complex_formation | KLMA_10545_folding [cell envelope] -> r 1589 1 rvs complex [cytoplasm] | several | - | - | -
r_1589_20_fwd_complex_formation | KLMA_50364_folding [cell envelope] -> r 1589 20 fwd complex [cytoplasm] | several | - | - | -
r_1589_20_rvs_complex_formation | KLMA_50364_folding [cell envelope] -> r 1589 20 rvs complex [cytoplasm] | several | - | - | -
r_1589_21_fwd_complex_formation | KLMA_60507_folding [cell envelope] -> r 1589 21 fwd complex [cytoplasm] | several | - | - | -
r_1589_21_rvs_complex_formation | KLMA_60507_folding [cell envelope] -> r 1589 21 rvs complex [cytoplasm] | several | - | - | -
r_1589_22_fwd_complex_formation | KLMA_30607_folding [cell envelope] -> r 1589 22 fwd complex [cytoplasm] | several | - | - | -
r_1589_22_rvs_complex_formation | KLMA_30607_folding [cell envelope] -> r 1589 22 rvs complex [cytoplasm] | several | - | - | -
r_1589_23_fwd_complex_formation | KLMA_60180_folding [cell envelope] -> r 1589 23 fwd complex [cytoplasm] | several | - | - | -
r_1589_23_rvs_complex_formation | KLMA_60180_folding [cell envelope] -> r 1589 23 rvs complex [cytoplasm] | several | - | - | -
r_1589_24_fwd_complex_formation | KLMA_70145_folding [cell envelope] -> r 1589 24 fwd complex [cytoplasm] | several | - | - | -
r_1589_24_rvs_complex_formation | KLMA_70145_folding [cell envelope] -> r 1589 24 rvs complex [cytoplasm] | several | - | - | -
r_1589_25_fwd_complex_formation | KLMA_80101_folding [cell envelope] -> r 1589 25 fwd complex [cytoplasm] | several | - | - | -
r_1589_25_rvs_complex_formation | KLMA_80101_folding [cell envelope] -> r 1589 25 rvs complex [cytoplasm] | several | - | - | -
r_1589_2_fwd_complex_formation | KLMA_10546_folding [cell envelope] -> r 1589 2 fwd complex [cytoplasm] | several | - | - | -
r_1589_2_rvs_complex_formation | KLMA_10546_folding [cell envelope] -> r 1589 2 rvs complex [cytoplasm] | several | - | - | -
r_1589_3_fwd_complex_formation | KLMA_10547_folding [cell envelope] -> r 1589 3 fwd complex [cytoplasm] | several | - | - | -
r_1589_3_rvs_complex_formation | KLMA_10547_folding [cell envelope] -> r 1589 3 rvs complex [cytoplasm] | several | - | - | -
r_1589_4_fwd_complex_formation | KLMA_50032_folding [cell envelope] -> r 1589 4 fwd complex [cytoplasm] | several | - | - | -
r_1589_4_rvs_complex_formation | KLMA_50032_folding [cell envelope] -> r 1589 4 rvs complex [cytoplasm] | several | - | - | -
r_1589_5_fwd_complex_formation | KLMA_80389_folding [cell envelope] -> r 1589 5 fwd complex [cytoplasm] | several | - | - | -
r_1589_5_rvs_complex_formation | KLMA_80389_folding [cell envelope] -> r 1589 5 rvs complex [cytoplasm] | several | - | - | -
r_1589_6_fwd_complex_formation | KLMA_70003_folding [cell envelope] -> r 1589 6 fwd complex [cytoplasm] | several | - | - | -
r_1589_6_rvs_complex_formation | KLMA_70003_folding [cell envelope] -> r 1589 6 rvs complex [cytoplasm] | several | - | - | -
r_1589_7_fwd_complex_formation | KLMA_80273_folding [cell envelope] -> r 1589 7 fwd complex [cytoplasm] | several | - | - | -
r_1589_7_rvs_complex_formation | KLMA_80273_folding [cell envelope] -> r 1589 7 rvs complex [cytoplasm] | several | - | - | -
r_1589_8_fwd_complex_formation | KLMA_50360_folding [cell envelope] -> r 1589 8 fwd complex [cytoplasm] | several | - | - | -
r_1589_8_rvs_complex_formation | KLMA_50360_folding [cell envelope] -> r 1589 8 rvs complex [cytoplasm] | several | - | - | -
r_1589_9_fwd_complex_formation | KLMA_50361_folding [cell envelope] -> r 1589 9 fwd complex [cytoplasm] | several | - | - | -
r_1589_9_rvs_complex_formation | KLMA_50361_folding [cell envelope] -> r 1589 9 rvs complex [cytoplasm] | several | - | - | -
r_1590_10_fwd_complex_formation | KLMA_50362_folding [cell envelope] -> r 1590 10 fwd complex [cytoplasm] | several | - | - | -
r_1590_10_rvs_complex_formation | KLMA_50362_folding [cell envelope] -> r 1590 10 rvs complex [cytoplasm] | several | - | - | -
r_1590_11_fwd_complex_formation | KLMA_20402_folding [cell envelope] -> r 1590 11 fwd complex [cytoplasm] | several | - | - | -
r_1590_11_rvs_complex_formation | KLMA_20402_folding [cell envelope] -> r 1590 11 rvs complex [cytoplasm] | several | - | - | -
r_1590_12_fwd_complex_formation | KLMA_20580_folding [cell envelope] -> r 1590 12 fwd complex [cytoplasm] | several | - | - | -
r_1590_12_rvs_complex_formation | KLMA_20580_folding [cell envelope] -> r 1590 12 rvs complex [cytoplasm] | several | - | - | -
r_1590_14_fwd_complex_formation | KLMA_20830_folding [cell envelope] -> r 1590 14 fwd complex [cytoplasm] | several | - | - | -
r_1590_14_rvs_complex_formation | KLMA_20830_folding [cell envelope] -> r 1590 14 rvs complex [cytoplasm] | several | - | - | -
r_1590_15_fwd_complex_formation | KLMA_30010_folding [cell envelope] -> r 1590 15 fwd complex [cytoplasm] | several | - | - | -
r_1590_15_rvs_complex_formation | KLMA_30010_folding [cell envelope] -> r 1590 15 rvs complex [cytoplasm] | several | - | - | -
r_1590_16_fwd_complex_formation | KLMA_30728_folding [cell envelope] -> r 1590 16 fwd complex [cytoplasm] | several | - | - | -
r_1590_16_rvs_complex_formation | KLMA_30728_folding [cell envelope] -> r 1590 16 rvs complex [cytoplasm] | several | - | - | -
r_1590_17_fwd_complex_formation | KLMA_80005_folding [cell envelope] -> r 1590 17 fwd complex [cytoplasm] | several | - | - | -
r_1590_17_rvs_complex_formation | KLMA_80005_folding [cell envelope] -> r 1590 17 rvs complex [cytoplasm] | several | - | - | -
r_1590_18_fwd_complex_formation | KLMA_20638_folding [cell envelope] -> r 1590 18 fwd complex [cytoplasm] | several | - | - | -
r_1590_18_rvs_complex_formation | KLMA_20638_folding [cell envelope] -> r 1590 18 rvs complex [cytoplasm] | several | - | - | -
r_1590_19_fwd_complex_formation | KLMA_50363_folding [cell envelope] -> r 1590 19 fwd complex [cytoplasm] | several | - | - | -
r_1590_19_rvs_complex_formation | KLMA_50363_folding [cell envelope] -> r 1590 19 rvs complex [cytoplasm] | several | - | - | -
r_1590_1_fwd_complex_formation | KLMA_10545_folding [cell envelope] -> r 1590 1 fwd complex [cytoplasm] | several | - | - | -
r_1590_1_rvs_complex_formation | KLMA_10545_folding [cell envelope] -> r 1590 1 rvs complex [cytoplasm] | several | - | - | -
r_1590_20_fwd_complex_formation | KLMA_50364_folding [cell envelope] -> r 1590 20 fwd complex [cytoplasm] | several | - | - | -
r_1590_20_rvs_complex_formation | KLMA_50364_folding [cell envelope] -> r 1590 20 rvs complex [cytoplasm] | several | - | - | -
r_1590_21_fwd_complex_formation | KLMA_60507_folding [cell envelope] -> r 1590 21 fwd complex [cytoplasm] | several | - | - | -
r_1590_21_rvs_complex_formation | KLMA_60507_folding [cell envelope] -> r 1590 21 rvs complex [cytoplasm] | several | - | - | -
r_1590_22_fwd_complex_formation | KLMA_30607_folding [cell envelope] -> r 1590 22 fwd complex [cytoplasm] | several | - | - | -
r_1590_22_rvs_complex_formation | KLMA_30607_folding [cell envelope] -> r 1590 22 rvs complex [cytoplasm] | several | - | - | -
r_1590_23_fwd_complex_formation | KLMA_60180_folding [cell envelope] -> r 1590 23 fwd complex [cytoplasm] | several | - | - | -
r_1590_23_rvs_complex_formation | KLMA_60180_folding [cell envelope] -> r 1590 23 rvs complex [cytoplasm] | several | - | - | -
r_1590_24_fwd_complex_formation | KLMA_70145_folding [cell envelope] -> r 1590 24 fwd complex [cytoplasm] | several | - | - | -
r_1590_24_rvs_complex_formation | KLMA_70145_folding [cell envelope] -> r 1590 24 rvs complex [cytoplasm] | several | - | - | -
r_1590_25_fwd_complex_formation | KLMA_80101_folding [cell envelope] -> r 1590 25 fwd complex [cytoplasm] | several | - | - | -
r_1590_25_rvs_complex_formation | KLMA_80101_folding [cell envelope] -> r 1590 25 rvs complex [cytoplasm] | several | - | - | -
r_1590_2_fwd_complex_formation | KLMA_10546_folding [cell envelope] -> r 1590 2 fwd complex [cytoplasm] | several | - | - | -
r_1590_2_rvs_complex_formation | KLMA_10546_folding [cell envelope] -> r 1590 2 rvs complex [cytoplasm] | several | - | - | -
r_1590_3_fwd_complex_formation | KLMA_10547_folding [cell envelope] -> r 1590 3 fwd complex [cytoplasm] | several | - | - | -
r_1590_3_rvs_complex_formation | KLMA_10547_folding [cell envelope] -> r 1590 3 rvs complex [cytoplasm] | several | - | - | -
r_1590_4_fwd_complex_formation | KLMA_50032_folding [cell envelope] -> r 1590 4 fwd complex [cytoplasm] | several | - | - | -
r_1590_4_rvs_complex_formation | KLMA_50032_folding [cell envelope] -> r 1590 4 rvs complex [cytoplasm] | several | - | - | -
r_1590_5_fwd_complex_formation | KLMA_80389_folding [cell envelope] -> r 1590 5 fwd complex [cytoplasm] | several | - | - | -
r_1590_5_rvs_complex_formation | KLMA_80389_folding [cell envelope] -> r 1590 5 rvs complex [cytoplasm] | several | - | - | -
r_1590_6_fwd_complex_formation | KLMA_70003_folding [cell envelope] -> r 1590 6 fwd complex [cytoplasm] | several | - | - | -
r_1590_6_rvs_complex_formation | KLMA_70003_folding [cell envelope] -> r 1590 6 rvs complex [cytoplasm] | several | - | - | -
r_1590_7_fwd_complex_formation | KLMA_80273_folding [cell envelope] -> r 1590 7 fwd complex [cytoplasm] | several | - | - | -
r_1590_7_rvs_complex_formation | KLMA_80273_folding [cell envelope] -> r 1590 7 rvs complex [cytoplasm] | several | - | - | -
r_1590_8_fwd_complex_formation | KLMA_50360_folding [cell envelope] -> r 1590 8 fwd complex [cytoplasm] | several | - | - | -
r_1590_8_rvs_complex_formation | KLMA_50360_folding [cell envelope] -> r 1590 8 rvs complex [cytoplasm] | several | - | - | -
r_1590_9_fwd_complex_formation | KLMA_50361_folding [cell envelope] -> r 1590 9 fwd complex [cytoplasm] | several | - | - | -
r_1590_9_rvs_complex_formation | KLMA_50361_folding [cell envelope] -> r 1590 9 rvs complex [cytoplasm] | several | - | - | -
r_1602_fwd_complex_formation | KLMA_60040_folding [cell envelope] -> r 1602 fwd complex [cytoplasm] | several | - | - | -
r_1602_rvs_complex_formation | KLMA_60040_folding [cell envelope] -> r 1602 rvs complex [cytoplasm] | several | - | - | -
r_1607_fwd_complex_formation | KLMA_60040_folding [cell envelope] -> r 1607 fwd complex [cytoplasm] | several | - | - | -
r_1607_rvs_complex_formation | KLMA_60040_folding [cell envelope] -> r 1607 rvs complex [cytoplasm] | several | - | - | -
r_1608_2_fwd_complex_formation | KLMA_60040_folding [cell envelope] -> r 1608 2 fwd complex [cytoplasm] | several | - | - | -
r_1608_2_rvs_complex_formation | KLMA_60040_folding [cell envelope] -> r 1608 2 rvs complex [cytoplasm] | several | - | - | -
r_1610_2_fwd_complex_formation | KLMA_60040_folding [cell envelope] -> r 1610 2 fwd complex [cytoplasm] | several | - | - | -
r_1610_2_rvs_complex_formation | KLMA_60040_folding [cell envelope] -> r 1610 2 rvs complex [cytoplasm] | several | - | - | -
r_1619_fwd_complex_formation | KLMA_60040_folding [cell envelope] -> r 1619 fwd complex [cytoplasm] | several | - | - | -
r_1619_rvs_complex_formation | KLMA_60040_folding [cell envelope] -> r 1619 rvs complex [cytoplasm] | several | - | - | -
r_1628_fwd_complex_formation | KLMA_60040_folding [cell envelope] -> r 1628 fwd complex [cytoplasm] | several | - | - | -
r_1628_rvs_complex_formation | KLMA_60040_folding [cell envelope] -> r 1628 rvs complex [cytoplasm] | several | - | - | -
r_1639_2_fwd_complex_formation | KLMA_60040_folding [cell envelope] -> r 1639 2 fwd complex [cytoplasm] | several | - | - | -
r_1639_2_rvs_complex_formation | KLMA_60040_folding [cell envelope] -> r 1639 2 rvs complex [cytoplasm] | several | - | - | -
r_1640_fwd_complex_formation | KLMA_60040_folding [cell envelope] -> r 1640 fwd complex [cytoplasm] | several | - | - | -
r_1640_rvs_complex_formation | KLMA_60040_folding [cell envelope] -> r 1640 rvs complex [cytoplasm] | several | - | - | -
r_1643_10_fwd_complex_formation | KLMA_70001_folding [cell envelope] -> r 1643 10 fwd complex [cytoplasm] | several | - | - | -
r_1643_10_rvs_complex_formation | KLMA_70001_folding [cell envelope] -> r 1643 10 rvs complex [cytoplasm] | several | - | - | -
r_1643_12_fwd_complex_formation | KLMA_20151_folding [cell envelope] -> r 1643 12 fwd complex [cytoplasm] | several | - | - | -
r_1643_12_rvs_complex_formation | KLMA_20151_folding [cell envelope] -> r 1643 12 rvs complex [cytoplasm] | several | - | - | -
r_1643_13_fwd_complex_formation | KLMA_40084_folding [cell envelope] -> r 1643 13 fwd complex [cytoplasm] | several | - | - | -
r_1643_13_rvs_complex_formation | KLMA_40084_folding [cell envelope] -> r 1643 13 rvs complex [cytoplasm] | several | - | - | -
r_1643_14_fwd_complex_formation | KLMA_50139_folding [cell envelope] -> r 1643 14 fwd complex [cytoplasm] | several | - | - | -
r_1643_14_rvs_complex_formation | KLMA_50139_folding [cell envelope] -> r 1643 14 rvs complex [cytoplasm] | several | - | - | -
r_1643_7_fwd_complex_formation | KLMA_30001_folding [cell envelope] -> r 1643 7 fwd complex [cytoplasm] | several | - | - | -
r_1643_7_rvs_complex_formation | KLMA_30001_folding [cell envelope] -> r 1643 7 rvs complex [cytoplasm] | several | - | - | -
r_1643_8_fwd_complex_formation | KLMA_50001_folding [cell envelope] -> r 1643 8 fwd complex [cytoplasm] | several | - | - | -
r_1643_8_rvs_complex_formation | KLMA_50001_folding [cell envelope] -> r 1643 8 rvs complex [cytoplasm] | several | - | - | -
r_1643_9_fwd_complex_formation | KLMA_60558_folding [cell envelope] -> r 1643 9 fwd complex [cytoplasm] | several | - | - | -
r_1643_9_rvs_complex_formation | KLMA_60558_folding [cell envelope] -> r 1643 9 rvs complex [cytoplasm] | several | - | - | -
r_1644_11_fwd_complex_formation | KLMA_20151_folding [cell envelope] -> r 1644 11 fwd complex [cytoplasm] | several | - | - | -
r_1644_11_rvs_complex_formation | KLMA_20151_folding [cell envelope] -> r 1644 11 rvs complex [cytoplasm] | several | - | - | -
r_1644_12_fwd_complex_formation | KLMA_40084_folding [cell envelope] -> r 1644 12 fwd complex [cytoplasm] | several | - | - | -
r_1644_12_rvs_complex_formation | KLMA_40084_folding [cell envelope] -> r 1644 12 rvs complex [cytoplasm] | several | - | - | -
r_1644_13_fwd_complex_formation | KLMA_50139_folding [cell envelope] -> r 1644 13 fwd complex [cytoplasm] | several | - | - | -
r_1644_13_rvs_complex_formation | KLMA_50139_folding [cell envelope] -> r 1644 13 rvs complex [cytoplasm] | several | - | - | -
r_1644_6_fwd_complex_formation | KLMA_30001_folding [cell envelope] -> r 1644 6 fwd complex [cytoplasm] | several | - | - | -
r_1644_6_rvs_complex_formation | KLMA_30001_folding [cell envelope] -> r 1644 6 rvs complex [cytoplasm] | several | - | - | -
r_1644_7_fwd_complex_formation | KLMA_50001_folding [cell envelope] -> r 1644 7 fwd complex [cytoplasm] | several | - | - | -
r_1644_7_rvs_complex_formation | KLMA_50001_folding [cell envelope] -> r 1644 7 rvs complex [cytoplasm] | several | - | - | -
r_1644_8_fwd_complex_formation | KLMA_60558_folding [cell envelope] -> r 1644 8 fwd complex [cytoplasm] | several | - | - | -
r_1644_8_rvs_complex_formation | KLMA_60558_folding [cell envelope] -> r 1644 8 rvs complex [cytoplasm] | several | - | - | -
r_1644_9_fwd_complex_formation | KLMA_70001_folding [cell envelope] -> r 1644 9 fwd complex [cytoplasm] | several | - | - | -
r_1644_9_rvs_complex_formation | KLMA_70001_folding [cell envelope] -> r 1644 9 rvs complex [cytoplasm] | several | - | - | -
r_1646_2_fwd_complex_formation | KLMA_60040_folding [cell envelope] -> r 1646 2 fwd complex [cytoplasm] | several | - | - | -
r_1646_2_rvs_complex_formation | KLMA_60040_folding [cell envelope] -> r 1646 2 rvs complex [cytoplasm] | several | - | - | -
r_1647_fwd_complex_formation | KLMA_60040_folding [cell envelope] -> r 1647 fwd complex [cytoplasm] | several | - | - | -
r_1647_rvs_complex_formation | KLMA_60040_folding [cell envelope] -> r 1647 rvs complex [cytoplasm] | several | - | - | -
r_1649_fwd_complex_formation | KLMA_60040_folding [cell envelope] -> r 1649 fwd complex [cytoplasm] | several | - | - | -
r_1649_rvs_complex_formation | KLMA_60040_folding [cell envelope] -> r 1649 rvs complex [cytoplasm] | several | - | - | -
r_1653_2_fwd_complex_formation | KLMA_60040_folding [cell envelope] -> r 1653 2 fwd complex [cytoplasm] | several | - | - | -
r_1653_2_rvs_complex_formation | KLMA_60040_folding [cell envelope] -> r 1653 2 rvs complex [cytoplasm] | several | - | - | -
r_1654_fwd_complex_formation | KLMA_60040_folding [cell envelope] -> r 1654 fwd complex [cytoplasm] | several | - | - | -
r_1654_rvs_complex_formation | KLMA_60040_folding [cell envelope] -> r 1654 rvs complex [cytoplasm] | several | - | - | -
r_1658_11_fwd_complex_formation | KLMA_20151_folding [cell envelope] -> r 1658 11 fwd complex [cytoplasm] | several | - | - | -
r_1658_11_rvs_complex_formation | KLMA_20151_folding [cell envelope] -> r 1658 11 rvs complex [cytoplasm] | several | - | - | -
r_1658_12_fwd_complex_formation | KLMA_40084_folding [cell envelope] -> r 1658 12 fwd complex [cytoplasm] | several | - | - | -
r_1658_12_rvs_complex_formation | KLMA_40084_folding [cell envelope] -> r 1658 12 rvs complex [cytoplasm] | several | - | - | -
r_1658_13_fwd_complex_formation | KLMA_50139_folding [cell envelope] -> r 1658 13 fwd complex [cytoplasm] | several | - | - | -
r_1658_13_rvs_complex_formation | KLMA_50139_folding [cell envelope] -> r 1658 13 rvs complex [cytoplasm] | several | - | - | -
r_1658_6_fwd_complex_formation | KLMA_30001_folding [cell envelope] -> r 1658 6 fwd complex [cytoplasm] | several | - | - | -
r_1658_6_rvs_complex_formation | KLMA_30001_folding [cell envelope] -> r 1658 6 rvs complex [cytoplasm] | several | - | - | -
r_1658_7_fwd_complex_formation | KLMA_50001_folding [cell envelope] -> r 1658 7 fwd complex [cytoplasm] | several | - | - | -
r_1658_7_rvs_complex_formation | KLMA_50001_folding [cell envelope] -> r 1658 7 rvs complex [cytoplasm] | several | - | - | -
r_1658_8_fwd_complex_formation | KLMA_60558_folding [cell envelope] -> r 1658 8 fwd complex [cytoplasm] | several | - | - | -
r_1658_8_rvs_complex_formation | KLMA_60558_folding [cell envelope] -> r 1658 8 rvs complex [cytoplasm] | several | - | - | -
r_1658_9_fwd_complex_formation | KLMA_70001_folding [cell envelope] -> r 1658 9 fwd complex [cytoplasm] | several | - | - | -
r_1658_9_rvs_complex_formation | KLMA_70001_folding [cell envelope] -> r 1658 9 rvs complex [cytoplasm] | several | - | - | -
r_1661_11_fwd_complex_formation | KLMA_20151_folding [cell envelope] -> r 1661 11 fwd complex [cytoplasm] | several | - | - | -
r_1661_11_rvs_complex_formation | KLMA_20151_folding [cell envelope] -> r 1661 11 rvs complex [cytoplasm] | several | - | - | -
r_1661_12_fwd_complex_formation | KLMA_40084_folding [cell envelope] -> r 1661 12 fwd complex [cytoplasm] | several | - | - | -
r_1661_12_rvs_complex_formation | KLMA_40084_folding [cell envelope] -> r 1661 12 rvs complex [cytoplasm] | several | - | - | -
r_1661_13_fwd_complex_formation | KLMA_50139_folding [cell envelope] -> r 1661 13 fwd complex [cytoplasm] | several | - | - | -
r_1661_13_rvs_complex_formation | KLMA_50139_folding [cell envelope] -> r 1661 13 rvs complex [cytoplasm] | several | - | - | -
r_1661_6_fwd_complex_formation | KLMA_30001_folding [cell envelope] -> r 1661 6 fwd complex [cytoplasm] | several | - | - | -
r_1661_6_rvs_complex_formation | KLMA_30001_folding [cell envelope] -> r 1661 6 rvs complex [cytoplasm] | several | - | - | -
r_1661_7_fwd_complex_formation | KLMA_50001_folding [cell envelope] -> r 1661 7 fwd complex [cytoplasm] | several | - | - | -
r_1661_7_rvs_complex_formation | KLMA_50001_folding [cell envelope] -> r 1661 7 rvs complex [cytoplasm] | several | - | - | -
r_1661_8_fwd_complex_formation | KLMA_60558_folding [cell envelope] -> r 1661 8 fwd complex [cytoplasm] | several | - | - | -
r_1661_8_rvs_complex_formation | KLMA_60558_folding [cell envelope] -> r 1661 8 rvs complex [cytoplasm] | several | - | - | -
r_1661_9_fwd_complex_formation | KLMA_70001_folding [cell envelope] -> r 1661 9 fwd complex [cytoplasm] | several | - | - | -
r_1661_9_rvs_complex_formation | KLMA_70001_folding [cell envelope] -> r 1661 9 rvs complex [cytoplasm] | several | - | - | -
r_1666_11_fwd_complex_formation | KLMA_20151_folding [cell envelope] -> r 1666 11 fwd complex [cytoplasm] | several | - | - | -
r_1666_11_rvs_complex_formation | KLMA_20151_folding [cell envelope] -> r 1666 11 rvs complex [cytoplasm] | several | - | - | -
r_1666_12_fwd_complex_formation | KLMA_40084_folding [cell envelope] -> r 1666 12 fwd complex [cytoplasm] | several | - | - | -
r_1666_12_rvs_complex_formation | KLMA_40084_folding [cell envelope] -> r 1666 12 rvs complex [cytoplasm] | several | - | - | -
r_1666_13_fwd_complex_formation | KLMA_50139_folding [cell envelope] -> r 1666 13 fwd complex [cytoplasm] | several | - | - | -
r_1666_13_rvs_complex_formation | KLMA_50139_folding [cell envelope] -> r 1666 13 rvs complex [cytoplasm] | several | - | - | -
r_1666_6_fwd_complex_formation | KLMA_30001_folding [cell envelope] -> r 1666 6 fwd complex [cytoplasm] | several | - | - | -
r_1666_6_rvs_complex_formation | KLMA_30001_folding [cell envelope] -> r 1666 6 rvs complex [cytoplasm] | several | - | - | -
r_1666_7_fwd_complex_formation | KLMA_50001_folding [cell envelope] -> r 1666 7 fwd complex [cytoplasm] | several | - | - | -
r_1666_7_rvs_complex_formation | KLMA_50001_folding [cell envelope] -> r 1666 7 rvs complex [cytoplasm] | several | - | - | -
r_1666_8_fwd_complex_formation | KLMA_60558_folding [cell envelope] -> r 1666 8 fwd complex [cytoplasm] | several | - | - | -
r_1666_8_rvs_complex_formation | KLMA_60558_folding [cell envelope] -> r 1666 8 rvs complex [cytoplasm] | several | - | - | -
r_1666_9_fwd_complex_formation | KLMA_70001_folding [cell envelope] -> r 1666 9 fwd complex [cytoplasm] | several | - | - | -
r_1666_9_rvs_complex_formation | KLMA_70001_folding [cell envelope] -> r 1666 9 rvs complex [cytoplasm] | several | - | - | -
r_1668_2_fwd_complex_formation | KLMA_60040_folding [cell envelope] -> r 1668 2 fwd complex [cytoplasm] | several | - | - | -
r_1668_2_rvs_complex_formation | KLMA_60040_folding [cell envelope] -> r 1668 2 rvs complex [cytoplasm] | several | - | - | -
r_1669_fwd_complex_formation | KLMA_60040_folding [cell envelope] -> r 1669 fwd complex [cytoplasm] | several | - | - | -
r_1669_rvs_complex_formation | KLMA_60040_folding [cell envelope] -> r 1669 rvs complex [cytoplasm] | several | - | - | -
r_1671_1_fwd_complex_formation | KLMA_20830_folding [cell envelope] -> r 1671 1 fwd complex [cytoplasm] | several | - | - | -
r_1671_1_rvs_complex_formation | KLMA_20830_folding [cell envelope] -> r 1671 1 rvs complex [cytoplasm] | several | - | - | -
r_1671_2_fwd_complex_formation | KLMA_30010_folding [cell envelope] -> r 1671 2 fwd complex [cytoplasm] | several | - | - | -
r_1671_2_rvs_complex_formation | KLMA_30010_folding [cell envelope] -> r 1671 2 rvs complex [cytoplasm] | several | - | - | -
r_1671_3_fwd_complex_formation | KLMA_30728_folding [cell envelope] -> r 1671 3 fwd complex [cytoplasm] | several | - | - | -
r_1671_3_rvs_complex_formation | KLMA_30728_folding [cell envelope] -> r 1671 3 rvs complex [cytoplasm] | several | - | - | -
r_1671_4_fwd_complex_formation | KLMA_80005_folding [cell envelope] -> r 1671 4 fwd complex [cytoplasm] | several | - | - | -
r_1671_4_rvs_complex_formation | KLMA_80005_folding [cell envelope] -> r 1671 4 rvs complex [cytoplasm] | several | - | - | -
r_1687_2_fwd_complex_formation | KLMA_60040_folding [cell envelope] -> r 1687 2 fwd complex [cytoplasm] | several | - | - | -
r_1687_2_rvs_complex_formation | KLMA_60040_folding [cell envelope] -> r 1687 2 rvs complex [cytoplasm] | several | - | - | -
r_1700_2_fwd_complex_formation | KLMA_60040_folding [cell envelope] -> r 1700 2 fwd complex [cytoplasm] | several | - | - | -
r_1700_2_rvs_complex_formation | KLMA_60040_folding [cell envelope] -> r 1700 2 rvs complex [cytoplasm] | several | - | - | -
r_1702_2_fwd_complex_formation | KLMA_60040_folding [cell envelope] -> r 1702 2 fwd complex [cytoplasm] | several | - | - | -
r_1702_2_rvs_complex_formation | KLMA_60040_folding [cell envelope] -> r 1702 2 rvs complex [cytoplasm] | several | - | - | -
r_1719_2_fwd_complex_formation | KLMA_60040_folding [cell envelope] -> r 1719 2 fwd complex [cytoplasm] | several | - | - | -
r_1719_2_rvs_complex_formation | KLMA_60040_folding [cell envelope] -> r 1719 2 rvs complex [cytoplasm] | several | - | - | -
KLMA_20829_DSB_ERNG_NG_OSTC_complex ER N-glycosylation | 9 Glucose(3)Mannose(9)GlucoseNAc(2)-PP-dolichol [endoplasmic reticulum] + KLMA_20829_DSB [endoplasmic reticulum] -> 9 dolichyl phosphate[endoplasmic reticulum] + KLMA_20829_DSB_G3M9 [endoplasmic reticulum] | several | - | - | -
HOMO_Mgat2_DSB_ERNG_NG_OSTC_complex ER N-glycosylation | 2 Glucose(3)Mannose(9)GlucoseNAc(2)-PP-dolichol [endoplasmic reticulum] + HOMO_Mgat2_DSB [endoplasmic reticulum] -> 2 dolichyl phosphate[endoplasmic reticulum] + HOMO_Mgat2_DSB_G3M9 [endoplasmic reticulum] | several | - | - | -
HOMO_ST3GAL3_DSB_ERNG_NG_OSTC_complex ER N-glycosylation | 2 Glucose(3)Mannose(9)GlucoseNAc(2)-PP-dolichol [endoplasmic reticulum] + HOMO_ST3GAL3_DSB [endoplasmic reticulum] -> 2 dolichyl phosphate[endoplasmic reticulum] + HOMO_ST3GAL3_DSB_G3M9 [endoplasmic reticulum] | several | - | - | -
KLMA_10049_DSB_ERNG_NG_OSTC_complex ER N-glycosylation | Glucose(3)Mannose(9)GlucoseNAc(2)-PP-dolichol [endoplasmic reticulum] + KLMA_10049_DSB [endoplasmic reticulum] -> dolichyl phosphate[endoplasmic reticulum] + KLMA_10049_DSB_G3M9 [endoplasmic reticulum] | several | - | - | -
KLMA_20667_DSB_ERNG_NG_OSTC_complex ER N-glycosylation | 5 Glucose(3)Mannose(9)GlucoseNAc(2)-PP-dolichol [endoplasmic reticulum] + KLMA_20667_DSB [endoplasmic reticulum] -> 5 dolichyl phosphate[endoplasmic reticulum] + KLMA_20667_DSB_G3M9 [endoplasmic reticulum] | several | - | - | -

Subsystem: Transport